One subsystem of 657317.3 (emmamglass/PATHGENN), a genome-scale metabolic model of Agathobacter rectalis M104/1: 14 reactions and 13 genes.
The model file names no subsystems; reactions are grouped by the subsystem or pathway that their identifiers have in BiGG, VMH, KEGG or MetaCyc, so a group may be only a fragment of its pathway.
Identifiers like mdv:C5Q96_00430 are KEGG genes, often of other species, which seem to stand in for this genome's matching genes.

1. Tyrosine Transaminase, EC 2.6.1.1, 2.6.1.5, 2.6.1.57
   L-Tyrosine + 2-Oxoglutarate <-> p-hydroxyphenylpyruvate + L-Glutamate  (cytosol)
   Genes: mdv:C5Q96_00430 or era:ERE_24010 or era:ERE_17790

2. R05614, EC 2.1.1.64
   2-Octaprenyl-3-methyl-5-hydroxy-6-methoxy-1,4-benzoquinone + S-Adenosyl-L-methionine <-> Ubiquinone-8 + S-Adenosyl-homocysteine + 3 H+  (cytosol)
   Genes: cohn:KCTCHS21_33550 or era:ERE_01140

3. S-Adenosyl-L-Methionine:3-(All-Trans-Octaprenyl)Benzene-1,2-Diol 2-O-Methyltransferase, EC 2.1.1.222
   2-Octaprenyl-6-hydroxyphenol + S-Adenosyl-L-methionine <-> 2-Octaprenyl-6-methoxyphenol + S-Adenosyl-homocysteine + H+  (cytosol)
   Genes: cohn:KCTCHS21_33550 or era:ERE_01140

4. S-Adenosyl-L-Methionine:3-Polyprenylcatechol 1-O-Methyltransferase;, EC 2.1.1.-, 2.1.1.222
   3-Polyprenylcatechol + S-Adenosyl-L-methionine <-> 2-Polyprenyl-6-methoxyphenol + S-Adenosyl-homocysteine + H+  (cytosol)
   Genes: cohn:KCTCHS21_33550 or era:ERE_01140

5. R08781, EC 2.1.1.114, 2.1.1.64
   2-Polyprenyl-3-methyl-5-hydroxy-6-methoxy-1,4-benzoquinone + S-Adenosyl-L-methionine <-> Q + S-Adenosyl-homocysteine  (cytosol)
   Genes: cohn:KCTCHS21_33550 or era:ERE_01140

6. R08774, EC 2.1.1.201
   2-Polyprenyl-6-methoxy-1,4-benzoquinone + S-Adenosyl-L-methionine <-> 2-Polyprenyl-3-methyl-6-methoxy-1,4-benzoquinone + S-Adenosyl-homocysteine + H+  (cytosol)
   Genes: plh:VT85_06250 or mfi:DSM1535_1297

7. S-Adenosyl-L-Methione:Demethylmenaquinone Methyltransferase, EC 2.1.1.163
   2dmmq7 + S-Adenosyl-L-methionine <-> S-Adenosyl-homocysteine + H+ + mql7  (cytosol)
   Genes: plh:VT85_06250 or mfi:DSM1535_1297

8. S-adenosyl-L-methione:demethylmenaquinol methyltransferase, EC 2.1.1.163
   Demethylmenaquinol + S-Adenosyl-L-methionine <-> S-Adenosyl-homocysteine + H+ + Menaquinol  (cytosol)
   Genes: plh:VT85_06250 or mfi:DSM1535_1297

9. Nadh:Menaquinone Oxidoreductase, EC 1.6.5.2
   mql7 + NADH + H+ <-> Menaquinol + NAD  (cytosol)
   Genes: bbp:BBPR_1114 or mzh:Mzhil_1248 or mhi:Mhar_2273 or pta:HPL003_03345

10. 4-Hydroxybenzoyl-CoA hydrolase, EC 3.1.2.23
   4-Hydroxybenzoyl-CoA + H2O -> 4-Hydroxybenzoate + CoA + H+  (cytosol)
   Genes: ppse:BN5_3084

11. chorismate pyruvate-lyase (4-hydroxybenzoate-forming), EC 4.1.3.40
   Pyruvate + 4-Hydroxybenzoate -> Chorismate  (cytosol)

12. rxn03397_c, EC 2.1.1.201
   2-Octaprenyl-6-methoxy-1,4-benzoquinone + S-Adenosyl-L-methionine -> 2-Octaprenyl-3-methyl-6-methoxy-1,4-benzoquinone + S-Adenosyl-homocysteine + H+  (cytosol)
   Genes: plh:VT85_06250 or mfi:DSM1535_1297

13. rxn04674, EC 2.1.1.163
   Demethylphylloquinone + S-Adenosyl-L-methionine -> Vitamin K1 + S-Adenosyl-homocysteine + H+  (cytosol)
   Genes: plh:VT85_06250 or mfi:DSM1535_1297

14. (1R,6R)-6-hydroxy-2-succinylcyclohexa-2,4-diene-1-carboxylate hydrolyase (2-succinylbenzoate-forming), EC 4.2.1.113
   SHCHC -> Succinylbenzoate + H2O  (cytosol)
   Genes: aap:NT05HA_0092

Genes: mdv:C5Q96_00430, era:ERE_24010, era:ERE_17790, cohn:KCTCHS21_33550, era:ERE_01140, bbp:BBPR_1114, mzh:Mzhil_1248, mhi:Mhar_2273, pta:HPL003_03345, ppse:BN5_3084, plh:VT85_06250, mfi:DSM1535_1297, aap:NT05HA_0092

Subsystem: Ubiquinone and other terpenoid-quinone biosynthesis